Reactions with no subsystem in Lentilactobacillus parabuchneri (part 2 of 2)
Subsystem of Lactobacillus parabuchneri strain FAM23169 (Tjmoutinho/Lactobacillus), a genome-scale metabolic model of Lentilactobacillus parabuchneri. It holds 291 reactions and 218 genes.

145. ADP:D-fructose-6-phosphate 1-phosphotransferase, EC 2.7.1.146
   ADP + D-fructose-6-phosphate <-> AMP + 2 H+ + D-fructose-1,6-bisphosphate  (cytosol)
   Genes: 152331_._28_._peg_._170 or 152331_._28_._peg_._859 or 152331_._28_._peg_._865

146. CTP:D-fructose-6-phosphate 1-phosphotransferase, EC 2.7.1.11
   CTP + D-fructose-6-phosphate <-> H+ + CDP + D-fructose-1,6-bisphosphate  (cytosol)
   Genes: 152331_._28_._peg_._1612 or 152331_._28_._peg_._2035

147. D-glucose-6-phosphate aldose-ketose-isomerase, EC 5.3.1.9
   D-glucose-6-phosphate <-> D-fructose-6-phosphate  (cytosol)
   Genes: 152331_._28_._peg_._1085

148. Maltodextrin glucosidase (maltoheptaose)
   H2O + Maltoheptaose <-> D-Glucose + Maltohexaose  (cytosol)
   Genes: 152331_._28_._peg_._1523

149. beta-glucosidase (methyl-alpha-D-glucoside), EC 3.2.1.21
   H2O + alpha-Methyl-D-glucoside <-> D-Glucose + Methanol  (cytosol)
   Genes: 152331_._28_._peg_._994

150. beta-glucosidase, EC 3.2.1.21
   H2O + beta-Methylglucoside <-> D-Glucose + Methanol  (cytosol)
   Genes: 152331_._28_._peg_._994

151. Gal-beta1->3GalNAc-beta1->4Gal-beta1->4Glc-beta1->1'Cer galactohydrolase, EC 3.2.1.23
   H2O + GA1 <-> Galactose + GA2  (cytosol)
   Genes: 152331_._28_._peg_._2720 or 152331_._28_._peg_._2721

152. rxn06752, EC 3.2.1.18
   H2O + GM2 <-> Neu5Ac + GA2  (cytosol)
   Genes: 152331_._28_._peg_._994

153. rxn06394, EC 3.2.1.18
   Neu5Ac + LacCer <-> H2O + GM3  (cytosol)
   Genes: 152331_._28_._peg_._994

154. rxn03467, EC 3.2.1.18
   H2O + GT1b <-> Neu5Ac + GD1b  (cytosol)
   Genes: 152331_._28_._peg_._994

155. rxn06760, EC 3.2.1.18
   Neu5Ac + GM1 <-> H2O + GD1a  (cytosol)
   Genes: 152331_._28_._peg_._994

156. rxn03185, EC 2.4.99.8
   CMP-N-acetylneuraminate + GD1a <-> CMP + H+ + GT1b  (cytosol)
   Genes: 152331_._28_._peg_._2261

157. rxn06759, EC 2.4.99.8
   CMP-N-acetylneuraminate + GM1 <-> CMP + H+ + GD1b  (cytosol)
   Genes: 152331_._28_._peg_._2261

158. ATP:nucleoside-phosphate phosphotransferase, EC 2.7.4.4
   ATP + Nucleoside phosphate <-> ADP + NDP  (cytosol)
   Genes: 152331_._28_._peg_._2266

159. L-Serine hydro-lyase (adding homocysteine), EC 4.2.1.22
   L-Serine + Homocysteine <-> H2O + Cystathionine  (cytosol)
   Genes: 152331_._28_._peg_._2730 or 152331_._28_._peg_._2730

160. diacylglycerol kinase (n-C14:1), EC 2.7.1.107
   ATP + 1,2-Diacyl-sn-glycerol ditetradec-7-enoyl <-> ADP + 1,2-ditetradec-7-enoyl-sn-glycerol 3-phosphate  (cytosol)
   Genes: 152331_._28_._peg_._2389

161. CDP-diacylglycerol synthetase (n-C14:1), EC 2.7.7.41
   CTP + 1,2-ditetradec-7-enoyl-sn-glycerol 3-phosphate <-> PPi + H+ + CDP-1,2-ditetradec-7-enoylglycerol  (cytosol)
   Genes: 152331_._28_._peg_._2428

162. rxn02687, EC 1.1.1.379, 1.2.1.-
   NAD + (R)-Mandelate <-> NADH + H+ + Benzoylformate  (cytosol)
   Genes: 152331_._28_._peg_._1360

163. ATP:sedoheptulose 1-phosphotransferase, EC 2.7.1.3
   ATP + Volemulose <-> ADP + Sedoheptulose 1-phosphate  (cytosol)
   Genes: 152331_._28_._peg_._1538

164. reduced-riboflavin:NAD+ oxidoreductase, EC 1.5.1.30, 1.5.1.41
   NADH + 2 H+ + Riboflavin <-> NAD + Reduced riboflavin  (cytosol)
   Genes: 152331_._28_._peg_._2258

165. 2-Acetolactate carboxy-lyase, EC 4.1.1.5
   H+ + ALCTT -> CO2 + ACTN  (cytosol)
   Genes: 152331_._28_._peg_._746 or 152331_._28_._peg_._907

166. NAD kinase (dTTP), EC 2.7.1.23
   NAD + TTP <-> NADP + H+ + dTDP  (cytosol)
   Genes: 152331_._28_._peg_._219

167. methionyl aminopeptidase
   H2O + gly-pro-L -> Glycine + L-Proline  (cytosol)
   Genes: 152331_._28_._peg_._1317

168. lactate oxidation, EC 1.1.2.3
   L-Lactate + Ubiquinone-8 -> Pyruvate + Ubiquinol-8  (cytosol)
   Genes: 152331_._28_._peg_._1782 or 152331_._28_._peg_._627 or 152331_._28_._peg_._631

169. 2-Acetolactate pyruvate-lyase (carboxylating), EC 2.2.1.6
   TPP + ALCTT <-> Pyruvate + 2-Hydroxyethyl-ThPP  (cytosol)
   Genes: 152331_._28_._peg_._906

170. Citramalyl-CoA hydro-lyase, EC 4.2.1.56
   Citramalyl-CoA <-> H2O + Itaconyl-CoA  (cytosol)
   Genes: 152331_._28_._peg_._846

171. isopentadecanoyl-Diacylglycerol kinase, EC 2.7.1.107
   ATP + 1,2-Diisopentadecanoyl-sn-glycerol <-> ADP + 1,2-diisopentadecanoyl-sn-glycerol 3-phosphate  (cytosol)
   Genes: 152331_._28_._peg_._2389

172. isopentadecanoyl-phosphatidate cytidylyltransferase, EC 2.7.7.41
   CTP + 1,2-diisopentadecanoyl-sn-glycerol 3-phosphate <-> PPi + H+ + CDP-1,2-diisopentadecanoylglycerol  (cytosol)
   Genes: 152331_._28_._peg_._2428

173. Biuret amidohydrolase, EC 3.5.1.84
   H2O + H+ + Biuret <-> CO2 + NH3 + Urea  (cytosol)
   Genes: 152331_._28_._peg_._162

174. D-ribose aldose-ketose-isomerase, EC 5.3.1.20
   D-Ribose <-> D-Ribulose  (cytosol)
   Genes: 152331_._28_._peg_._1117

175. diacylglycerol kinase (n-C18:1), EC 2.7.1.107
   ATP + 1,2-Diacyl-sn-glycerol dioctadec-11-enoyl <-> ADP + 1,2-dioctadec-11-enoyl-sn-glycerol 3-phosphate  (cytosol)
   Genes: 152331_._28_._peg_._2389

176. CDP-diacylglycerol synthetase (n-C18:1), EC 2.7.7.41
   CTP + 1,2-dioctadec-11-enoyl-sn-glycerol 3-phosphate <-> PPi + H+ + CDP-1,2-dioctadec-11-enoylglycerol  (cytosol)
   Genes: 152331_._28_._peg_._2428

177. diacylglycerol kinase (n-C16:0), EC 2.7.1.107
   ATP + 1,2-Diacyl-sn-glycerol dihexadecanoyl <-> ADP + 1,2-dihexadecanoyl-sn-glycerol 3-phosphate  (cytosol)
   Genes: 152331_._28_._peg_._2389

178. CDP-diacylglycerol synthetase (n-C16:0), EC 2.7.7.41
   CTP + 1,2-dihexadecanoyl-sn-glycerol 3-phosphate <-> PPi + H+ + CDP-1,2-dihexadecanoylglycerol  (cytosol)
   Genes: 152331_._28_._peg_._2428

179. 14-methyl-trans-pentadec-2-enoyl-ACP:NAD+ oxidoreductase (A-specific), EC 1.3.1.0
   NADH + H+ + 14-methyl-trans-pentadec-2-enoyl-ACP -> NAD + 14-methyl-pentadecanoyl-ACP  (cytosol)
   Genes: 152331_._28_._peg_._1690

180. Undecaprenyl-diphospho-N-acetylmuramoyl-(N-acetylglucosamine)-, EC 6.3.1.2
   ATP + NH3 + Undecaprenyl-diphospho-N-acetylmuramoyl-(N-acetylglucosamine)-L-alanyl-D-glutamyl-L-lysyl-D-alanyl-D-alanine -> ADP + Phosphate + H+ + Undecaprenyl-diphospho-N-acetylmuramoyl-(N-acetylglucosamine)-L-alanyl-D-glutaminyl-L-lysyl-D-alanyl-D-alanine  (cytosol)
   Genes: 152331_._28_._peg_._2245

181. 10-methyl-trans-undec-2-enoyl-ACP:NAD+ oxidoreductase (A-specific), EC 1.3.1.0
   NADH + H+ + 10-methyl-trans-undec-2-enoyl-ACP -> NAD + 10-methyl-undecanoyl-ACP  (cytosol)
   Genes: 152331_._28_._peg_._1690

182. 10-methyl-undecanoyl-ACP:malonyl-[acyl-carrier-protein] C-acyltransferase (decarboxylating), EC 2.3.1.0
   Malonyl-acyl-carrierprotein- + 10-methyl-undecanoyl-ACP -> CO2 + ACP + 12-methyl-3-oxo-tridecanoyl-ACP  (cytosol)
   Genes: 152331_._28_._peg_._1680 and 152331_._28_._peg_._1684

183. 6-methyl-trans-hept-2-enoyl-ACP:NAD+ oxidoreductase (A-specific), EC 1.3.1.0
   NADH + H+ + 6-methyl-trans-hept-2-enoyl-ACP -> NAD + 6-methyl-heptanoyl-ACP  (cytosol)
   Genes: 152331_._28_._peg_._1690

184. 6-methyl-heptanoyl-ACP:malonyl-[acyl-carrier-protein] C-acyltransferase (decarboxylating), EC 2.3.1.0
   Malonyl-acyl-carrierprotein- + 6-methyl-heptanoyl-ACP -> CO2 + ACP + 8-methyl-3-oxo-nonanoyl-ACP  (cytosol)
   Genes: 152331_._28_._peg_._1680 and 152331_._28_._peg_._1684

185. guanylate kinase (GMP:dATP)
   H+ + dATP + GMP <-> GDP + dADP  (cytosol)
   Genes: 152331_._28_._peg_._2266

186. rxn03282, EC 1.1.1.1
   NAD + 5beta-Cholestane-3alpha,7alpha,26-triol <-> NADH + H+ + 3alpha,7alpha-Dihydroxy-5beta-cholestan-26-al  (cytosol)
   Genes: 152331_._28_._peg_._1177 or 152331_._28_._peg_._1559 or 152331_._28_._peg_._1970 or 152331_._28_._peg_._2218 or 152331_._28_._peg_._79

187. Isomaltose 6-alpha-D-glucanohydrolase, EC 3.2.1.10
   H2O + Brachiose -> 2 D-Glucose  (cytosol)
   Genes: 152331_._28_._peg_._1523

188. RNA transcription
   -> RNA transcription  (cytosol)
   Genes: 152331_._28_._peg_._1616 and 152331_._28_._peg_._1617 and 152331_._28_._peg_._1647 and 152331_._28_._peg_._2283 and 152331_._28_._peg_._2383 and 152331_._28_._peg_._2423 and 152331_._28_._peg_._934 and 152331_._28_._peg_._935 and 152331_._28_._peg_._961

189. N-Methylhexanamide amidohydrolase, EC 3.5.1.39
   H2O + N-Methylhexanamide <-> Methanamine + Hexanoate  (cytosol)
   Genes: 152331_._28_._peg_._2491

190. alpha-D-Hexose 1-phosphate 1,6-phosphomutase, EC 5.4.2.2
   alpha-D-Hexose 1-phosphate <-> alpha-D-Hexose 6-phosphate  (cytosol)
   Genes: 152331_._28_._peg_._2037 or 152331_._28_._peg_._2709

191. Acetyl-CoA:maltose O-acetyltransferase, EC 2.3.1.79
   Acetyl-CoA + Maltose -> CoA + Acetyl-maltose  (cytosol)
   Genes: 152331_._28_._peg_._102 or 152331_._28_._peg_._1233

192. aminopeptidase, EC 3.4.13.18
   H2O + Ala-Leu -> L-Alanine + L-Leucine  (cytosol)
   Genes: 152331_._28_._peg_._1317

193. isotetradecanoyl-lipoteichoic acid synthesis (n=24), linked, unsubstituted, EC 2.7.8.12
   24 CDPglycerol + Diglucosyl-1,2 diisotetradecanoylglycerol <-> 24 CMP + 24 H+ + Isotetradecanoyllipoteichoic acid (n=24), linked, unsubstituted  (cytosol)
   Genes: 152331_._28_._peg_._2396

194. isotetradecanoyl-lipoteichoic acid synthesis (n=24), unlinked, D-alanine substituted
   24 ATP + 24 D-Alanine + Isotetradecanoyllipoteichoic acid (n=24), linked, unsubstituted -> 24 PPi + 24 AMP + 48 H+ + Isotetradecanoyllipoteichoic acid (n=24), linked, D-alanine substituted  (cytosol)
   Genes: 152331_._28_._peg_._812

195. Secondary_alcohol:NAD+ oxidoreductase, EC 1.1.1.1
   NAD + Secondary alcohol <-> NADH + H+ + Ketone  (cytosol)
   Genes: 152331_._28_._peg_._1177 or 152331_._28_._peg_._1559 or 152331_._28_._peg_._1970 or 152331_._28_._peg_._2218 or 152331_._28_._peg_._79

196. Protein biosynthesis
   -> Protein biosynthesis  (cytosol)
   Genes: (152331_._28_._peg_._1899 or 152331_._28_._peg_._2235 or 152331_._28_._peg_._579) and (152331_._28_._peg_._2401 or 152331_._28_._peg_._827) and 152331_._28_._peg_._1042 and 152331_._28_._peg_._142 and 152331_._28_._peg_._143 and 152331_._28_._peg_._1613 and 152331_._28_._peg_._1619 and 152331_._28_._peg_._1620 and 152331_._28_._peg_._1622 and 152331_._28_._peg_._1623 and 152331_._28_._peg_._1624 and 152331_._28_._peg_._1625 and 152331_._28_._peg_._1626 and 152331_._28_._peg_._1627 and 152331_._28_._peg_._1628 and 152331_._28_._peg_._1629 and 152331_._28_._peg_._1630 and 152331_._28_._peg_._1631 and 152331_._28_._peg_._1632 and 152331_._28_._peg_._1633 and 152331_._28_._peg_._1634 and 152331_._28_._peg_._1635 and 152331_._28_._peg_._1636 and 152331_._28_._peg_._1637 and 152331_._28_._peg_._1638 and 152331_._28_._peg_._1639 and 152331_._28_._peg_._1640 and 152331_._28_._peg_._1641 and 152331_._28_._peg_._1645 and 152331_._28_._peg_._1646 and 152331_._28_._peg_._1648 and 152331_._28_._peg_._1653 and 152331_._28_._peg_._1654 and 152331_._28_._peg_._1663 and 152331_._28_._peg_._1664 and 152331_._28_._peg_._1665 and 152331_._28_._peg_._1745 and 152331_._28_._peg_._1751 and 152331_._28_._peg_._1770 and 152331_._28_._peg_._1789 and 152331_._28_._peg_._1794 and 152331_._28_._peg_._1893 and 152331_._28_._peg_._1894 and 152331_._28_._peg_._1904 and 152331_._28_._peg_._1905 and 152331_._28_._peg_._198 and 152331_._28_._peg_._2025 and 152331_._28_._peg_._2179 and 152331_._28_._peg_._2204 and 152331_._28_._peg_._2206 and 152331_._28_._peg_._2207 and 152331_._28_._peg_._2227 and 152331_._28_._peg_._2228 and 152331_._28_._peg_._2252 and 152331_._28_._peg_._2254 and 152331_._28_._peg_._2270 and 152331_._28_._peg_._2277 and 152331_._28_._peg_._2288 and 152331_._28_._peg_._2292 and 152331_._28_._peg_._2332 and 152331_._28_._peg_._235 and 152331_._28_._peg_._2385 and 152331_._28_._peg_._2386 and 152331_._28_._peg_._2393 and 152331_._28_._peg_._2400 and 152331_._28_._peg_._2434 and 152331_._28_._peg_._2477 and 152331_._28_._peg_._2506 and 152331_._28_._peg_._2512 and 152331_._28_._peg_._940 and 152331_._28_._peg_._946 and 152331_._28_._peg_._948 and 152331_._28_._peg_._960

197. isohexadecanoyl-Diacylglycerol kinase, EC 2.7.1.107
   ATP + 1,2-Diisohexadecanoyl-sn-glycerol <-> ADP + 1,2-diisohexadecanoyl-sn-glycerol 3-phosphate  (cytosol)
   Genes: 152331_._28_._peg_._2389

198. isohexadecanoyl-phosphatidate cytidylyltransferase, EC 2.7.7.41
   CTP + 1,2-diisohexadecanoyl-sn-glycerol 3-phosphate <-> PPi + H+ + CDP-1,2-diisohexadecanoylglycerol  (cytosol)
   Genes: 152331_._28_._peg_._2428

199. Maltodextrin glucosidase (dextrin)
   5 H2O + Dextrin -> 6 D-Glucose  (cytosol)
   Genes: 152331_._28_._peg_._1523

200. UDPglucosamine 4-epimerase, EC 5.1.3.16
   UDP-glucosamine <-> UDP-galactosamine  (cytosol)
   Genes: 152331_._28_._peg_._1909

201. Arbutin 6-phosphate glucohydrolase, EC 3.2.1.86
   H2O + Arbutin-6P <-> D-glucose-6-phosphate + Quinol  (cytosol)
   Genes: 152331_._28_._peg_._2560

202. trehalose 6-phosphate:phosphate b-D-glucosyltransferase, EC 2.4.1.216
   Phosphate + Trehalose 6-phosphate <-> D-glucose-6-phosphate + beta-D-Glucose 1-phosphate  (cytosol)
   Genes: 152331_._28_._peg_._2038

203. 6-phospho-beta-glucosidase
   H2O + Salicin-6P -> D-glucose-6-phosphate + Saligenin  (cytosol)
   Genes: 152331_._28_._peg_._2560

204. ATP:erythritol 4-phosphotransferase, EC 2.7.1.27
   ATP + Phycite <-> ADP + D-Erythritol 4-phosphate  (cytosol)
   Genes: 152331_._28_._peg_._2342 or 152331_._28_._peg_._373

205. 3-Oxooctodecanoyl-ACP:malonyl-[acyl-carrier-protein] C-acyltransferase (decarboxylating), EC 2.3.1.0
   hexadecanoyl-acp + Malonyl-acyl-carrierprotein- -> CO2 + ACP + 3-Oxooctodecanoyl-ACP  (cytosol)
   Genes: 152331_._28_._peg_._1680 and 152331_._28_._peg_._1684

206. rxn04132
   H2O + 5-Hydroxyisourate -> CO2 + H+ + (R)-Allantoin  (cytosol)

207. L-Lactate dehydrogenase (menaquinone), EC 1.1.2.3
   L-Lactate + Menaquinone 8 -> Pyruvate + Menaquinol 8  (cytosol)
   Genes: 152331_._28_._peg_._1782 or 152331_._28_._peg_._627 or 152331_._28_._peg_._631

208. ATP:viomycin O-phosphotransferase, EC 2.7.1.103
   ATP + Viomycin <-> ADP + H+ + O-Phosphoviomycin  (cytosol)
   Genes: 152331_._28_._peg_._2389

209. anteisopentadecanoyl-Diacylglycerol kinase, EC 2.7.1.107
   ATP + 1,2-Dianteisopentadecanoyl-sn-glycerol <-> ADP + 1,2-dianteisopentadecanoyl-sn-glycerol 3-phosphate  (cytosol)
   Genes: 152331_._28_._peg_._2389

210. anteisopentadecanoyl-phosphatidate cytidylyltransferase, EC 2.7.7.41
   CTP + 1,2-dianteisopentadecanoyl-sn-glycerol 3-phosphate <-> PPi + H+ + CDP-1,2-dianteisopentadecanoylglycerol  (cytosol)
   Genes: 152331_._28_._peg_._2428

211. anteisopentadecanoyl-lipoteichoic acid synthesis (n=24), linked, unsubstituted, EC 2.7.8.12
   24 CDPglycerol + Diglucosyl-1,2 dianteisopentadecanoylglycerol <-> 24 CMP + 24 H+ + Anteisopentadecanoyllipoteichoic acid (n=24), linked, unsubstituted  (cytosol)
   Genes: 152331_._28_._peg_._2396

212. anteisopentadecanoyl-lipoteichoic acid synthesis (n=24), unlinked, D-alanine substituted
   24 ATP + 24 D-Alanine + Anteisopentadecanoyllipoteichoic acid (n=24), linked, unsubstituted -> 24 PPi + 24 AMP + 47 H+ + Anteisopentadecanoyllipoteichoic acid (n=24), linked, D-alanine substituted  (cytosol)
   Genes: 152331_._28_._peg_._812

213. ATP:protein-L-histidine N(pi)-phosphotransferase, EC 2.7.13.1
   ATP + Protein histidine <-> ADP + H+ + Protein N-pros-phosphohistidine  (cytosol)
   Genes: 152331_._28_._peg_._1228 or 152331_._28_._peg_._2452

214. L-Serine hydro-lyase (adding homocysteine), EC 4.2.1.22
   L-Serine + Selenohomocysteine <-> H2O + Selenocystathionine  (cytosol)
   Genes: 152331_._28_._peg_._2730

215. rxn06750, EC 2.4.99.8
   CMP-N-acetylneuraminate + GM2 <-> CMP + H+ + GD2  (cytosol)
   Genes: 152331_._28_._peg_._2261

216. 4-methyl-trans-pent-2-enoyl-ACP:NAD+ oxidoreductase (A-specific), EC 1.3.1.0
   NADH + H+ + 4-methyl-trans-pent-2-enoyl-ACP -> NAD + 4-methyl-pentanoyl-ACP  (cytosol)
   Genes: 152331_._28_._peg_._1690

217. 4-methyl-pentanoyl-ACP:malonyl-[acyl-carrier-protein] C-acyltransferase (decarboxylating), EC 2.3.1.0
   Malonyl-acyl-carrierprotein- + 4-methyl-pentanoyl-ACP -> CO2 + ACP + 6-methyl-3-oxo-heptanoyl-ACP  (cytosol)
   Genes: 152331_._28_._peg_._1680 and 152331_._28_._peg_._1684

218. 12-methyl-trans-tridec-2-enoyl-ACP:NAD+ oxidoreductase (A-specific), EC 1.3.1.0
   NADH + H+ + 12-methyl-trans-tridec-2-enoyl-ACP -> NAD + 12-methyl-tridecanoyl-ACP  (cytosol)
   Genes: 152331_._28_._peg_._1690

219. 12-methyl-tridecanoyl-ACP:malonyl-[acyl-carrier-protein] C-acyltransferase (decarboxylating), EC 2.3.1.0
   Malonyl-acyl-carrierprotein- + 12-methyl-tridecanoyl-ACP -> CO2 + ACP + 14-methyl-3-oxo-pentadecanoyl-ACP  (cytosol)
   Genes: 152331_._28_._peg_._1680 and 152331_._28_._peg_._1684

220. [Protein]-L-serine epimerase, EC 5.1.1.16
   Protein serine <-> [Protein]-D-serine  (cytosol)
   Genes: 152331_._28_._peg_._2468

221. ADP:D-ribose-5-phosphate adenylyltransferase, EC 2.7.7.35
   ADP + ribose-5-phosphate <-> Phosphate + ADPribose  (cytosol)
   Genes: 152331_._28_._peg_._1713

222. isopentadecanoyl-lipoteichoic acid synthesis (n=24), linked, unsubstituted, EC 2.7.8.12
   24 CDPglycerol + Diglucosyl-1,2 diisopentadecanoylglycerol <-> 24 CMP + 24 H+ + Isopentadecanoyllipoteichoic acid (n=24), linked, unsubstituted  (cytosol)
   Genes: 152331_._28_._peg_._2396

223. isopentadecanoyl-lipoteichoic acid synthesis (n=24), unlinked, D-alanine substituted
   24 ATP + 24 D-Alanine + Isopentadecanoyllipoteichoic acid (n=24), linked, unsubstituted -> 24 PPi + 24 AMP + 48 H+ + Isopentadecanoyllipoteichoic acid (n=24), linked, D-alanine substituted  (cytosol)
   Genes: 152331_._28_._peg_._812

224. CMP-N-acetylneuraminate:alpha-N-acetylneuraminyl-2,3-beta-D-galactoside alpha-2,8-N-acetylneuraminyltransferase, EC 2.4.99.8
   CMP-N-acetylneuraminate + alpha-N-Acetylneuraminyl-2,3-beta-D-galactosyl-R <-> CMP + H+ + alpha-N-Acetylneuraminyl-2,8-alpha-N-acetylneuraminyl-2,3-beta-D- galactosyl-R  (cytosol)
   Genes: 152331_._28_._peg_._2261

225. Lysolecithin 2,3-acylmutase, EC 5.4.1.1
   3-Lysolecithin <-> 2-Lysolecithin  (cytosol)
   Genes: 152331_._28_._peg_._1998

226. 3-Hydroxy-2-methylpropanoate:NAD+ oxidoreductase, EC 1.1.1.31
   NAD + 3-Hydroxyisobutyrate <-> NADH + H+ + 3-Oxo-2-methylpropanoate  (cytosol)
   Genes: 152331_._28_._peg_._1033 or 152331_._28_._peg_._1865 or 152331_._28_._peg_._918

227. Dihydrolipoamide:NAD+ oxidoreductase, EC 1.8.1.4
   NAD + Dihydrolipoamide <-> NADH + H+ + Lipoamide  (cytosol)
   Genes: 152331_._28_._peg_._158

228. diacylglycerol kinase (n-C12:0), EC 2.7.1.107
   ATP + 1,2-Diacyl-sn-glycerol didodecanoyl <-> ADP + 1,2-didodecanoyl-sn-glycerol 3-phosphate  (cytosol)
   Genes: 152331_._28_._peg_._2389

229. CDP-diacylglycerol synthetase (n-C12:0), EC 2.7.7.41
   CTP + 1,2-didodecanoyl-sn-glycerol 3-phosphate <-> PPi + H+ + CDP-1,2-didodecanoylglycerol  (cytosol)
   Genes: 152331_._28_._peg_._2428

230. 6-phospho-beta-D-glucosyl-(1->4)-D-glucose 6-phosphoglucohydrolase, EC 3.2.1.86
   H2O + cellobiose 6-phoshate -> D-Glucose + D-glucose-6-phosphate  (cytosol)
   Genes: 152331_._28_._peg_._2560 or 152331_._28_._peg_._2560

231. 8-methyl-trans-non-2-enoyl-ACP:NAD+ oxidoreductase (A-specific), EC 1.3.1.0
   NADH + H+ + 8-methyl-trans-non-2-enoyl-ACP -> NAD + 8-methyl-nonanoyl-ACP  (cytosol)
   Genes: 152331_._28_._peg_._1690

232. 8-methyl-nonanoyl-ACP:malonyl-[acyl-carrier-protein] C-acyltransferase (decarboxylating), EC 2.3.1.0
   Malonyl-acyl-carrierprotein- + 8-methyl-nonanoyl-ACP -> CO2 + ACP + 10-methyl-3-oxo-undecanoyl-ACP  (cytosol)
   Genes: 152331_._28_._peg_._1680 and 152331_._28_._peg_._1684

233. myristoyl-lipoteichoic acid synthesis (n=24), linked, unsubstituted, EC 2.7.8.12
   24 CDPglycerol + Diglucosyl-1,2 dimyristoylglycerol <-> 24 CMP + 24 H+ + Myristoyllipoteichoic acid (n=24), linked, unsubstituted  (cytosol)
   Genes: 152331_._28_._peg_._2396

234. myristoyl-lipoteichoic acid synthesis (n=24), unlinked, D-alanine substituted
   24 ATP + 24 D-Alanine + Myristoyllipoteichoic acid (n=24), linked, unsubstituted -> 24 PPi + 24 AMP + 50 H+ + Myristoyllipoteichoic acid (n=24), linked, D-alanine substituted  (cytosol)
   Genes: 152331_._28_._peg_._812

235. Undecaprenyl-diphospho-N-acetylmuramoyl-(N-acetylglucosamine)-, EC 6.3.1.2
   ATP + NH3 + Undecaprenyl-diphospho-N-acetylmuramoyl--N-acetylglucosamine-L-ala-D-glu-meso-2-6-diaminopimeloyl-D-ala-D-ala -> ADP + Phosphate + H+ + Undecaprenyl-diphospho-N-acetylmuramoyl-(N-acetylglucosamine)-L-alanyl-D-glutaminyl-meso-2,6-diaminopimeloyl-D-alanyl-D-alanine  (cytosol)
   Genes: 152331_._28_._peg_._2245

236. CDP-glycerol:poly(glycerophosphate) glycerophosphotransferase, EC 2.7.8.12
   45 CDPglycerol + N-Acetyl-beta-D-mannosaminyl-1,4-N-acetyl-D- glucosaminyldiphosphoundecaprenol <-> 45 CMP + 45 H+ + Prenol-45n teichoic acid  (cytosol)
   Genes: 152331_._28_._peg_._2396 and 152331_._28_._peg_._2398

237. D-alanine-poly(phosphoribitol) ligase, EC 6.1.1.13
   45 ATP + 45 D-Alanine + Prenol-45n teichoic acid -> 45 PPi + 45 AMP + 90 H+ + Prenol-45n teichoic acid-alanine substituted  (cytosol)
   Genes: 152331_._28_._peg_._812 and 152331_._28_._peg_._814 and 152331_._28_._peg_._815

238. Poly(glycerol-phosphate) alpha-glucosyltransferase, EC 2.4.1.52
   45 UDP-glucose + Prenol-45n teichoic acid -> 45 UDP + Prenol-45n teichoic acid-glucose substituted  (cytosol)

239. adenylate kinase (Inorganic triphosphate)
   AMP + Triphosphate <-> ADP + PPi  (cytosol)
   Genes: 152331_._28_._peg_._1643

240. rxn04133
   H2O + 5-Hydroxyisourate -> CO2 + H+ + Allantoin  (cytosol)

241. Allantoin amidohydrolase, EC 3.5.2.5
   H2O + Allantoin <-> Allantoate  (cytosol)
   Genes: 152331_._28_._peg_._1269

242. palmitoyl-lipoteichoic acid synthesis (n=24), linked, unsubstituted, EC 2.7.8.12
   24 CDPglycerol + Diglucosyl-1,2 dipalmitoylglycerol <-> 24 CMP + 24 H+ + Palmitoyllipoteichoic acid (n=24), linked, unsubstituted  (cytosol)
   Genes: 152331_._28_._peg_._2396

243. palmitoyl-lipoteichoic acid synthesis (n=24), unlinked, D-alanine substituted
   24 ATP + 24 D-Alanine + Palmitoyllipoteichoic acid (n=24), linked, unsubstituted -> 24 PPi + 24 AMP + 48 H+ + Palmitoyllipoteichoic acid (n=24), linked, D-alanine substituted  (cytosol)
   Genes: 152331_._28_._peg_._812

244. Acetamide amidohydrolase, EC 3.5.1.4
   H2O + Acetamide -> NH3 + Acetate  (cytosol)
   Genes: 152331_._28_._peg_._1122

245. hydrogen peroxide reductase (thioredoxin), EC 1.11.1.-
   H2O2 + trdrd -> 2 H2O + trdox  (cytosol)
   Genes: Thioredoxin or Thioredoxin

246. ATP:D-arabinose 5-phosphotransferase, EC 2.7.1.54
   ATP + D-Arabinose <-> ADP + H+ + D-Arabinose5-phosphate  (cytosol)
   Genes: 152331_._28_._peg_._845

247. trans-Octodec-2-enoyl-ACP:NAD+ oxidoreductase (A-specific), EC 1.3.1.0
   NADH + H+ + trans-Octodec-2-enoyl-ACP -> NAD + Octodecanoyl-ACP  (cytosol)
   Genes: 152331_._28_._peg_._1690

248. isotetradecanoyl-Diacylglycerol kinase, EC 2.7.1.107
   ATP + 1,2-Diisotetradecanoyl-sn-glycerol <-> ADP + 1,2-diisotetradecanoyl-sn-glycerol 3-phosphate  (cytosol)
   Genes: 152331_._28_._peg_._2389

249. isotetradecanoyl-phosphatidate cytidylyltransferase, EC 2.7.7.41
   CTP + 1,2-diisotetradecanoyl-sn-glycerol 3-phosphate <-> PPi + H+ + CDP-1,2-diisotetradecanoylglycerol  (cytosol)
   Genes: 152331_._28_._peg_._2428

250. diacylglycerol kinase (n-C14:0), EC 2.7.1.107
   ATP + 1,2-Diacyl-sn-glycerol ditetradecanoyl <-> ADP + 1,2-ditetradecanoyl-sn-glycerol 3-phosphate  (cytosol)
   Genes: 152331_._28_._peg_._2389

251. CDP-diacylglycerol synthetase (n-C14:0), EC 2.7.7.41
   CTP + 1,2-ditetradecanoyl-sn-glycerol 3-phosphate <-> PPi + H+ + CDP-1,2-ditetradecanoylglycerol  (cytosol)
   Genes: 152331_._28_._peg_._2428

252. 2-dehydropantoate formaldehyde-lyase (3-methyl-2-oxobutanoate-forming), EC 2.1.2.11, 4.1.2.12
   2-Dehydropantoate <-> Formaldehyde + 3-Methyl-2-oxobutanoate  (cytosol)
   Genes: 152331_._28_._peg_._516

253. formaldehyde:NAD+ oxidoreductase (mycothiol-formylating), EC 1.2.1.-, 1.2.1.66
   NAD + Formaldehyde + Mycothiol <-> NADH + H+ + S-Formylmycothiol  (cytosol)
   Genes: 152331_._28_._peg_._1360

254. diacylglycerol kinase (n-C16:1), EC 2.7.1.107
   ATP + 1,2-Diacyl-sn-glycerol dihexadec-9-enoyl <-> ADP + 1,2-dihexadec-9-enoyl-sn-glycerol 3-phosphate  (cytosol)
   Genes: 152331_._28_._peg_._2389

255. CDP-diacylglycerol synthetase (n-C16:1), EC 2.7.7.41
   CTP + 1,2-dihexadec-9-enoyl-sn-glycerol 3-phosphate <-> PPi + H+ + CDP-1,2-dihexadec-9-enoylglycerol  (cytosol)
   Genes: 152331_._28_._peg_._2428

256. (S)-2-methylbutanoyl-CoA:oxygen 2,3-oxidoreductase, EC 1.3.99.2
   2 H2O + 2 Tiglyl-CoA -> O2 + 2 2-Methylbutyryl-CoA  (cytosol)

257. stearoyl-UDP-glucosyltransferase (monoglucosyl)
   UDP-glucose + 1,2-Diacyl-sn-glycerol dioctadecanoyl -> UDP + Monoglucosyl-1,2 distearoylglycerol  (cytosol)

258. stearoyl-UDP-glucosyltransferase (diglucosyl)
   UDP-glucose + Monoglucosyl-1,2 distearoylglycerol -> UDP + Diglucosyl-1,2 distearoylglycerol  (cytosol)

259. stearoyl-lipoteichoic acid synthesis (n=24), linked, unsubstituted, EC 2.7.8.12
   24 CDPglycerol + Diglucosyl-1,2 distearoylglycerol <-> 24 CMP + 24 H+ + Stearoyllipoteichoic acid (n=24), linked, unsubstituted  (cytosol)
   Genes: 152331_._28_._peg_._2396

260. stearoyl-lipoteichoic acid synthesis (n=24), unlinked, D-alanine substituted
   24 ATP + 24 D-Alanine + Stearoyllipoteichoic acid (n=24), linked, unsubstituted -> 24 PPi + 24 AMP + 48 H+ + Stearoyllipoteichoic acid (n=24), linked, D-alanine substituted  (cytosol)
   Genes: 152331_._28_._peg_._812

261. stearoyl-lipoteichoic acid synthesis (n=24), linked, N-acetylglucosamine substituted, EC 2.7.8.-
   24 UDP-N-acetylglucosamine + Stearoyllipoteichoic acid (n=24), linked, unsubstituted -> 24 UDP + Stearoyllipoteichoic acid (n=24), linked, N-acetyl-D-glucosamine  (cytosol)

262. stearoyl-lipoteichoic acid synthesis (n=24), linked, glucose substituted, EC 2.4.1.52
   24 UDP-glucose + Stearoyllipoteichoic acid (n=24), linked, unsubstituted -> 24 UDP + Stearoyllipoteichoic acid (n=24), linked, glucose substituted  (cytosol)

263. Lysophospholipase L2 (2-acylglycerophosphoethanolamine, n-C18:0), EC 3.1.1.5
   H+ + Glycerophosphoethanolamine + ocdca -> H2O + 2-Acyl-sn-glycero-3-phosphoethanolamine (n-C18:0)  (cytosol)

264. Phospholipase A1 (phosphatidylethanolamine, n-C18:0) (periplasm), EC 3.1.1.32
   H+ + ocdca + 2-Acyl-sn-glycero-3-phosphoethanolamine (n-C18:0) -> H2O + phosphatidylethanolamine dioctadecanoyl  (cytosol)

265. isoheptadecanoyl-UDP-glucosyltransferase (monoglucosyl)
   UDP-glucose + 1,2-Diisoheptadecanoyl-sn-glycerol -> UDP + Monoglucosyl-1,2 diisoheptadecanoylglycerol  (cytosol)

266. isoheptadecanoyl-UDP-glucosyltransferase (diglucosyl)
   UDP-glucose + Monoglucosyl-1,2 diisoheptadecanoylglycerol -> UDP + Diglucosyl-1,2 diisoheptadecanoylglycerol  (cytosol)

267. isoheptadecanoyl-lipoteichoic acid synthesis (n=24), linked, unsubstituted, EC 2.7.8.12
   24 CDPglycerol + Diglucosyl-1,2 diisoheptadecanoylglycerol <-> 24 CMP + 24 H+ + Isoheptadecanoyllipoteichoic acid (n=24), linked, unsubstituted  (cytosol)
   Genes: 152331_._28_._peg_._2396

268. isoheptadecanoyl-lipoteichoic acid synthesis (n=24), unlinked, D-alanine substituted
   24 ATP + 24 D-Alanine + Isoheptadecanoyllipoteichoic acid (n=24), linked, unsubstituted -> 24 PPi + 24 AMP + 48 H+ + Isoheptadecanoyllipoteichoic acid (n=24), linked, D-alanine substituted  (cytosol)
   Genes: 152331_._28_._peg_._812

269. isoheptadecanoyl-lipoteichoic acid synthesis (n=24), linked, glucose substituted, EC 2.4.1.52
   24 UDP-glucose + Isoheptadecanoyllipoteichoic acid (n=24), linked, unsubstituted -> 24 UDP + Isoheptadecanoyllipoteichoic acid (n=24), linked, glucose substituted  (cytosol)

270. isoheptadecanoyl-lipoteichoic acid synthesis (n=24), linked, N-acetylglucosamine substituted, EC 2.7.8.-
   24 UDP-N-acetylglucosamine + Isoheptadecanoyllipoteichoic acid (n=24), linked, unsubstituted -> 24 UDP + Isoheptadecanoyllipoteichoic acid (n=24), linked, N-acetyl-D-glucosamine  (cytosol)

271. Lysophospholipase L1 (2-acylglycerophosphoglycerol, n-C18:0) (periplasm), EC 3.1.1.5
   H+ + ocdca + Glycerophosphoglycerol -> H2O + 1-Acyl-sn-glycero-3-phosphoglycerol octadecanoyl  (cytosol)

272. Phospholipase A2 (phosphatidylglycerol, n-C18:0) (periplasm), EC 3.1.1.4
   H+ + ocdca + 1-Acyl-sn-glycero-3-phosphoglycerol octadecanoyl -> H2O + Phosphatidylglycerol dioctadecanoyl  (cytosol)

273. stearoyl-cardiolipin synthase
   2 Phosphatidylglycerol dioctadecanoyl -> Glycerol + Stearoylcardiolipin (B. subtilis)  (cytosol)

274. Adenosine 3',5'-bisphosphate 3'-phosphohydrolase, EC 3.1.3.7
   H2O + Adenosine 3-5-bisphosphate -> Phosphate + AMP  (cytosol)

275. TECA4S
   H2O + 30 UDP-glucose + 30 UDP-N-acetyl-D-galactosamine -> 30 UDP + 30 H+ + 30 UMP + tcam  (cytosol)

276. 2-octaprenyl-6-methoxyphenol hydroxylase
   O2 + 2-Octaprenyl-6-methoxyphenol -> H2O + 2-Octaprenyl-6-methoxy-1,4-benzoquinone  (cytosol)

277. trans-hexaprenyltranstransferase, EC 2.5.1.-, 2.5.1.30
   Isopentenyldiphosphate + all-trans-Hexaprenyl diphosphate -> PPi + H+ + all-trans-Heptaprenyl diphosphate  (cytosol)

278. rxn12008, EC 2.5.1.-
   Isopentenyldiphosphate + all-trans-Heptaprenyl diphosphate -> PPi + H+ + Farnesylfarnesylgeraniol  (cytosol)

279. anteisoheptadecanoyl-UDP-glucosyltransferase (monoglucosyl)
   UDP-glucose + 1,2-Dianteisoheptadecanoyl-sn-glycerol -> UDP + Monoglucosyl-1,2 dianteisoheptadecanoylglycerol  (cytosol)

280. anteisoheptadecanoyl-UDP-glucosyltransferase (diglucosyl)
   UDP-glucose + Monoglucosyl-1,2 dianteisoheptadecanoylglycerol -> UDP + Diglucosyl-1,2 dianteisoheptadecanoylglycerol  (cytosol)

281. anteisoheptadecanoyl-lipoteichoic acid synthesis (n=24), linked, unsubstituted, EC 2.7.8.12
   24 CDPglycerol + Diglucosyl-1,2 dianteisoheptadecanoylglycerol <-> 24 CMP + 24 H+ + Anteisoheptadecanoyllipoteichoic acid (n=24), linked, unsubstituted  (cytosol)
   Genes: 152331_._28_._peg_._2396

282. anteisoheptadecanoyl-lipoteichoic acid synthesis (n=24), unlinked, D-alanine substituted
   24 ATP + 24 D-Alanine + Anteisoheptadecanoyllipoteichoic acid (n=24), linked, unsubstituted -> 24 PPi + 24 AMP + 48 H+ + Anteisoheptadecanoyllipoteichoic acid (n=24), linked, D-alanine substituted  (cytosol)
   Genes: 152331_._28_._peg_._812

283. anteisoheptadecanoyl-lipoteichoic acid synthesis (n=24), linked, N-acetylglucosamine substituted, EC 2.7.8.-
   24 UDP-N-acetylglucosamine + Anteisoheptadecanoyllipoteichoic acid (n=24), linked, unsubstituted -> 24 UDP + Anteisoheptadecanoyllipoteichoic acid (n=24), linked, N-acetyl-D-glucosamine  (cytosol)

284. anteisoheptadecanoyl-lipoteichoic acid synthesis (n=24), linked, glucose substituted, EC 2.4.1.52
   24 UDP-glucose + Anteisoheptadecanoyllipoteichoic acid (n=24), linked, unsubstituted -> 24 UDP + Anteisoheptadecanoyllipoteichoic acid (n=24), linked, glucose substituted  (cytosol)

285. 2-octaprenylphenol hydroxylase
   O2 + 2 2-Octaprenylphenol -> 2 2-Octaprenyl-6-hydroxyphenol  (cytosol)

286. Methyltransferase, EC 2.1.1.-
   S-Adenosyl-L-methionine + Tetrahydropteroyltri-L-glutamate -> S-Adenosyl-homocysteine + H+ + 5-Methyltetrahydropteroyltri-L-glutamate  (cytosol)
   Genes: 152331_._28_._peg_._563

287. S-Adenosyl-L-methionine:unsaturated-phospholipid methyltransferase (methenylating), EC 2.1.1.16
   S-Adenosyl-L-methionine + Phospholipid olefinic fatty acid <-> S-Adenosyl-homocysteine + H+ + Phospholipid methylene fatty acid  (cytosol)
   Genes: 152331_._28_._peg_._624

288. S-adenosylmethione:2-demthylmenaquinone methyltransferase (menaquinone 7)
   S-Adenosyl-homocysteine + H+ + Menaquinone 7 -> S-Adenosyl-L-methionine + 2dmmq7  (cytosol)

289. 1,4-dihydroxy-2-naphthoate octaprenyltransferase
   NADH + CO2 + PPi + H+ + 2dmmq7 -> NAD + 1-4-Dihydroxy-2-naphthoate + all-trans-Heptaprenyl diphosphate  (cytosol)

290. biotin-carboxyl-carrier-protein:carbon-dioxide ligase (ADP-forming), EC 6.3.4.14
   ATP + H2CO3 + Holo-[carboxylase] <-> ADP + Phosphate + H+ + Carboxybiotin-carboxyl-carrier protein  (cytosol)
   Genes: 152331_._28_._peg_._1685 and 152331_._28_._peg_._1687

291. Acetyl-CoA:carbon-dioxide ligase (ADP-forming), EC 6.4.1.2
   Acetyl-CoA + Carboxybiotin-carboxyl-carrier protein -> Malonyl-CoA + Holo-[carboxylase]  (cytosol)
   Genes: 152331_._28_._peg_._1688 and 152331_._28_._peg_._1689